Purine and Pyrimidine Biosynthesis in an organism or community that the file does not name
Subsystem of SRR9275248.asm1 (Gibbons-Lab/2021_microbiome_course_data), a genome-scale metabolic model of an organism or community that the file does not name. It holds 28 reactions and 31 genes.
The model file names no subsystems; reactions are grouped by the subsystem or pathway that their identifiers have in BiGG, VMH, KEGG or MetaCyc, so a group may be only a fragment of its pathway.

- L-Aspartate + GTP + IMP → N6-(1,2-Dicarboxyethyl)-AMP + GDP + 2 H+ + Phosphate in the cytosol. Adenylosuccinate synthase (EC 6.3.4.4), encoded by k141_12_27.
- N6-(1,2-Dicarboxyethyl)-AMP ⇌ AMP + Fumarate in the cytosol. Adenylsuccinate lyase (EC 4.3.2.2), encoded by k141_28_144 or k141_34_89.
- (S)-2-[5-Amino-1-(5-phospho-D-ribosyl)imidazole-4-carboxamido]succinate ⇌ 5-Amino-1-(5-Phospho-D-ribosyl)imidazole-4-carboxamide + Fumarate in the cytosol. Adenylosuccinate lyase (EC 4.3.2.2), encoded by k141_28_144 or k141_34_89.
- 10-Formyltetrahydrofolate + 5-Amino-1-(5-Phospho-D-ribosyl)imidazole-4-carboxamide ⇌ 5-Formamido-1-(5-phospho-D-ribosyl)imidazole-4-carboxamide + 5,6,7,8-Tetrahydrofolate in the cytosol. Phosphoribosylaminoimidazolecarboxamide formyltransferase (EC 2.1.2.3), encoded by k141_8_30.
- H2O + IMP ⇌ 5-Formamido-1-(5-phospho-D-ribosyl)imidazole-4-carboxamide in the cytosol. IMP cyclohydrolase (EC 2.1.2.3, 3.5.4.10), encoded by k141_8_30.
- 10-Formyltetrahydrofolate + N1-(5-Phospho-D-ribosyl)glycinamide ⇌ N2-Formyl-N1-(5-phospho-D-ribosyl)glycinamide + H+ + 5,6,7,8-Tetrahydrofolate in the cytosol. Phosphoribosylglycinamide formyltransferase (EC 2.1.2.2), encoded by k141_10_73 or k141_10_84 or k141_10_85.
- ATP + N2-Formyl-N1-(5-phospho-D-ribosyl)glycinamide + L-Glutamine + H2O → ADP + 2-(Formamido)-N1-(5-phospho-D-ribosyl)acetamidine + L-Glutamate + 2 H+ + Phosphate in the cytosol. Phosphoribosylformylglycinamidine synthase (EC 6.3.5.3), encoded by k141_10_75.
- ATP + 2-(Formamido)-N1-(5-phospho-D-ribosyl)acetamidine → ADP + 5-amino-1-(5-phospho-D-ribosyl)imidazole + H+ + Phosphate in the cytosol. Phosphoribosylaminoimidazole synthase (EC 6.3.3.1), encoded by k141_10_84 or k141_10_85.
- 5-amino-1-(5-phospho-D-ribosyl)imidazole + ATP + Bicarbonate → 5-phosphoribosyl-5-carboxyaminoimidazole + ADP + H+ + Phosphate in the cytosol. Phosphoribosylaminoimidazole carboxylase (EC 6.3.4.18), encoded by k141_10_101 or k141_10_102.
- 5-amino-1-(5-phospho-D-ribosyl)imidazole-4-carboxylate ⇌ 5-phosphoribosyl-5-carboxyaminoimidazole in the cytosol. Phosphoribosylaminoimidazole carboxylase (mutase rxn) (EC 5.4.99.18), encoded by k141_10_102.
- (S)-Dihydroorotate + Fumarate → Orotate + Succinate in the cytosol. Fumarate dependent DHORD (EC 1.3.98.1), encoded by k141_15_110.
- Orotidine 5'-phosphate + Diphosphate ⇌ Orotate + 5-Phospho-alpha-D-ribose 1-diphosphate in the cytosol. Orotate phosphoribosyltransferase (EC 2.4.2.10), encoded by k141_9_24.
- L-Glutamine + H2O + 5-Phospho-alpha-D-ribose 1-diphosphate → L-Glutamate + Diphosphate + 5-Phospho-beta-D-ribosylamine in the cytosol. Glutamine phosphoribosyldiphosphate amidotransferase (EC 2.4.2.14), encoded by k141_10_83.
- ATP + Glycine + 5-Phospho-beta-D-ribosylamine ⇌ ADP + N1-(5-Phospho-D-ribosyl)glycinamide + H+ + Phosphate in the cytosol. Phosphoribosylglycinamide synthase (EC 6.3.4.13), encoded by k141_10_84 or k141_10_85.
- ATP + Formate + N1-(5-Phospho-D-ribosyl)glycinamide → ADP + N2-Formyl-N1-(5-phospho-D-ribosyl)glycinamide + H+ + Phosphate in the cytosol. GAR transformylase-T (EC 2.1.2.-), encoded by k141_10_73.
- L-Aspartate + Carbamoyl phosphate → N-Carbamoyl-L-aspartate + H+ + Phosphate in the cytosol. Aspartate carbamoyltransferase (EC 2.1.3.2), encoded by k141_10_58 or k141_9_28 or k141_9_30 or (k141_9_29 and k141_9_30).
- (S)-Dihydroorotate + H2O ⇌ N-Carbamoyl-L-aspartate + H+ in the cytosol. Dihydroorotase (EC 3.5.2.3), encoded by k141_9_28 or k141_9_30.
- ATP + L-Glutamine + H2O + UTP → ADP + CTP + L-Glutamate + 2 H+ + Phosphate in the cytosol. CTP synthase (glutamine) (EC 6.3.4.2), encoded by k141_35_39.
- (S)-Dihydroorotate + Ubiquinone-8 → Orotate + Ubiquinol-8 in the cytosol. Dihydoorotic acid dehydrogenase (quinone8), encoded by k141_15_110 or k141_9_25.
- (S)-Dihydroorotate + Menaquinone 8 → Menaquinol 8 + Orotate in the cytosol. Dihydroorotic acid (menaquinone-8), encoded by k141_15_110 or k141_9_25.
- (S)-Dihydroorotate + O2 → Hydrogen peroxide + Orotate in the cytosol. Dihydoorotic acid dehydrogenase  irreversible (EC 1.3.99.11), encoded by k141_9_25 and k141_9_26.
- H2O + IMP + NAD+ → H+ + NADH + Xanthosine 5'-phosphate in the cytosol. IMP dehydrogenase (EC 1.1.1.205), encoded by k141_31_43 or k141_34_18 or (k141_31_43 and k141_34_18).
- ATP + Ammonium + Xanthosine 5'-phosphate → AMP + GMP + 2 H+ + Diphosphate in the cytosol. GMP synthase (EC 6.3.5.2), encoded by k141_28_12 or k141_29_62.
- DATP + GMP ⇌ DADP + GDP in the cytosol. Guanylate kinase  GMPdATP (EC 2.7.4.8), encoded by k141_10_57.
- ATP + L-Glutamine + H2O + Xanthosine 5'-phosphate → AMP + L-Glutamate + GMP + 2 H+ + Diphosphate in the cytosol. GMP synthase (EC 6.3.5.2), encoded by k141_28_12 or k141_29_62.
- H+ + Orotidine 5'-phosphate → CO2 + UMP in the cytosol. Orotidine-5'-phosphate decarboxylase (EC 4.1.1.23), encoded by k141_9_24 or k141_9_27.
- 5-amino-1-(5-phospho-D-ribosyl)imidazole-4-carboxylate + L-Aspartate + ATP → (S)-2-[5-Amino-1-(5-phospho-D-ribosyl)imidazole-4-carboxamido]succinate + ADP + H+ + Phosphate in the cytosol. Phosphoribosylaminoimidazolesuccinocarboxamide synthase (EC 6.3.2.6), encoded by k141_10_74.
- Alpha-D-Ribose 5-phosphate + Uracil ⇌ H2O + Pseudouridine 5 phosphate in the cytosol. YUMP synthetase, encoded by k141_15_14 or k141_31_163 or k141_8_27 or (k141_15_23 and k141_8_27).